Nucleotide Salvage Pathway in Escherichia coli str. K-12 substr. MG1655
Subsystem of 140407_iJO1366_reduced_DM (dmccloskey/SBaaS), a genome-scale metabolic model of Escherichia coli str. K-12 substr. MG1655. It holds 117 reactions and 46 genes.

1. adenylate kinase (ADK1), EC 2.7.4.3
   ATP + AMP => 2 ADP  (cytoplasm)
   Genes: adk [b0474]

2. adentylate kinase (GTP) (ADK3), EC 2.7.4.10, 2.7.4.4
   GTP + AMP => ADP + GDP  (cytoplasm)
   Genes: adk [b0474]

3. adenylate cyclase (ADNCYC), EC 4.6.1.1
   ATP => Diphosphate + cAMP  (cytoplasm)
   Genes: cyaA [b3806]

4. 3',5'-cyclic-nucleotide phosphodiesterase (PDE1), EC 3.1.4.17, 3.1.4.53
   H2O + cAMP => H+ + AMP  (cytoplasm)
   Genes: dosP [b1489]

5. AMP nucleosidase (AMPN), EC 3.2.2.4
   H2O + AMP => Adenine + alpha-D-Ribose 5-phosphate  (cytoplasm)
   Genes: amn [b1982]

6. adenine deaminase (ADD), EC 3.5.4.2
   H2O + Adenine + H+ => Hypoxanthine + Ammonium  (cytoplasm)
   Genes: adeD [b3665]

7. hypoxanthine phosphoribosyltransferase (Hypoxanthine) (HXPRT), EC 2.4.2.8
   Hypoxanthine + 5-Phospho-alpha-D-ribose 1-diphosphate => IMP + Diphosphate  (cytoplasm)
   Genes: gpt [b0238] or hpt [b0125]

8. 5'-nucleotidase (IMP) (NTD11), EC 3.1.3.5, 3.1.3.99
   H2O + IMP => Inosine + Phosphate  (cytoplasm)
   Genes: umpG [b2744]

9. insosine kinase (INSK), EC 2.7.1.73
   Inosine + ATP => IMP + H+ + ADP  (cytoplasm)
   Genes: gsk [b0477]

10. purine-nucleoside phosphorylase (Inosine) (PUNP5), EC 2.4.2.1, 2.4.2.15
   Inosine + Phosphate => Hypoxanthine + alpha-D-Ribose 1-phosphate  (cytoplasm)
   Genes: xapA [b2407] or deoD [b4384]

11. PUNP5_reverse
   Hypoxanthine + alpha-D-Ribose 1-phosphate => Inosine + Phosphate  (cytoplasm)
   Genes: xapA [b2407] or deoD [b4384]

12. PUNP6_reverse
   Hypoxanthine + 2-Deoxy-D-ribose 1-phosphate => Deoxyinosine + Phosphate  (cytoplasm)
   Genes: xapA [b2407] or deoD [b4384]

13. purine-nucleoside phosphorylase (Deoxyinosine) (PUNP6), EC 2.4.2.1, 2.4.2.4
   Deoxyinosine + Phosphate => Hypoxanthine + 2-Deoxy-D-ribose 1-phosphate  (cytoplasm)
   Genes: xapA [b2407] or deoD [b4384]

14. DURIPP_reverse
   2-Deoxy-D-ribose 1-phosphate + Uracil => Deoxyuridine + Phosphate  (cytoplasm)
   Genes: deoA [b4382] or deoD [b4384]

15. deoxyuridine kinase (ATP:Deoxyuridine) (DURIK1), EC 2.7.1.145, 2.7.1.21
   Deoxyuridine + ATP => ADP + H+ + dUMP  (cytoplasm)
   Genes: tdk [b1238]

16. 5'-nucleotidase (dUMP) (NTD1), EC 3.1.3.5, 3.1.3.89
   H2O + dUMP => Deoxyuridine + Phosphate  (cytoplasm)
   Genes: yfbR [b2291] or umpG [b2744] or yjjG [b4374]

17. deoxyuridine phosphorylase (DURIPP), EC 2.4.2.1, 2.4.2.2, 2.4.2.3
   Deoxyuridine + Phosphate => 2-Deoxy-D-ribose 1-phosphate + Uracil  (cytoplasm)
   Genes: deoA [b4382] or deoD [b4384]

18. PUNP2_reverse
   2-Deoxy-D-ribose 1-phosphate + Adenine => Deoxyadenosine + Phosphate  (cytoplasm)
   Genes: deoD [b4384]

19. Deoxyadenosine deaminase (DADA), EC 3.5.4.4
   Deoxyadenosine + H2O + H+ => Deoxyinosine + Ammonium  (cytoplasm)
   Genes: add [b1623]

20. purine-nucleoside phosphorylase (Deoxyadenosine) (PUNP2), EC 2.4.2.1
   Deoxyadenosine + Phosphate => 2-Deoxy-D-ribose 1-phosphate + Adenine  (cytoplasm)
   Genes: deoD [b4384]

21. PUNP4_reverse
   2-Deoxy-D-ribose 1-phosphate + Guanine => Deoxyguanosine + Phosphate  (cytoplasm)
   Genes: xapA [b2407] or deoD [b4384]

22. purine-nucleoside phosphorylase (Deoxyguanosine) (PUNP4), EC 2.4.2.1, 2.4.2.4
   Deoxyguanosine + Phosphate => 2-Deoxy-D-ribose 1-phosphate + Guanine  (cytoplasm)
   Genes: xapA [b2407] or deoD [b4384]

23. TMDPP_reverse
   2-Deoxy-D-ribose 1-phosphate + Thymine => Phosphate + Thymidine  (cytoplasm)
   Genes: deoA [b4382]

24. thymidine kinase (ATP:thymidine) (TMDK1), EC 2.7.1.145, 2.7.1.21
   ATP + Thymidine => ADP + H+ + dTMP  (cytoplasm)
   Genes: tdk [b1238]

25. dTMP kinase (DTMPK), EC 2.7.4.12, 2.7.4.13, 2.7.4.9
   dTMP + ATP => ADP + dTDP  (cytoplasm)
   Genes: tmk [b1098]

26. nucleoside-diphosphate kinase (ATP:dTDP) (NDPK4), EC 2.7.4.6
   dTDP + ATP => ADP + dTTP  (cytoplasm)
   Genes: adk [b0474] or ndk [b2518]

27. Nucleoside triphosphate pyrophosphorylase (dttp) (NTPP7), EC 3.6.1.19, 3.6.1.9
   H2O + dTTP => dTMP + Diphosphate + H+  (cytoplasm)
   Genes: mazG [b2781] or nudI [b2251]

28. 5'-nucleotidase (dTMP) (NTD5), EC 3.1.3.35, 3.1.3.5, 3.1.3.89
   dTMP + H2O => Thymidine + Phosphate  (cytoplasm)
   Genes: yfbR [b2291] or umpG [b2744] or yjjG [b4374]

29. thymidine phosphorylase (TMDPP), EC 2.4.2.2, 2.4.2.4
   Phosphate + Thymidine => 2-Deoxy-D-ribose 1-phosphate + Thymine  (cytoplasm)
   Genes: deoA [b4382]

30. NDPK4_reverse
   ADP + dTTP => dTDP + ATP  (cytoplasm)
   Genes: adk [b0474] or ndk [b2518]

31. DTMPK_reverse
   dTDP + ADP => dTMP + ATP  (cytoplasm)
   Genes: tmk [b1098]

32. guanine phosphoribosyltransferase (GUAPRT), EC 2.4.2.22, 2.4.2.7, 2.4.2.8
   5-Phospho-alpha-D-ribose 1-diphosphate + Guanine => Diphosphate + GMP  (cytoplasm)
   Genes: gpt [b0238] or hpt [b0125]

33. guanylate kinase (GMP:ATP) (GK1), EC 2.7.4.8
   GMP + ATP => GDP + ADP  (cytoplasm)
   Genes: gmk [b3648]

34. 5'-nucleotidase (GMP) (NTD9), EC 3.1.3.5
   H2O + GMP => Guanosine + Phosphate  (cytoplasm)
   Genes: umpG [b2744]

35. guanosine kinase (GSNK), EC 2.7.1.73
   Guanosine + ATP => ADP + GMP + H+  (cytoplasm)
   Genes: gsk [b0477]

36. purine-nucleoside phosphorylase (Guanosine) (PUNP3), EC 2.4.2.1, 2.4.2.15
   Phosphate + Guanosine => alpha-D-Ribose 1-phosphate + Guanine  (cytoplasm)
   Genes: xapA [b2407] or deoD [b4384]

37. PUNP3_reverse
   alpha-D-Ribose 1-phosphate + Guanine => Guanosine + Phosphate  (cytoplasm)
   Genes: xapA [b2407] or deoD [b4384]

38. PUNP1_reverse
   Adenine + alpha-D-Ribose 1-phosphate => Phosphate + Adenosine  (cytoplasm)
   Genes: deoD [b4384]

39. Adenosine deaminase (ADA), EC 3.5.4.4
   Adenosine + H2O + H+ => Inosine + Ammonium  (cytoplasm)
   Genes: add [b1623]

40. adenosine kinase (ADNK1), EC 2.7.1.20, 2.7.1.74
   Adenosine + ATP => ADP + H+ + AMP  (cytoplasm)
   Genes: adk [b0474]

41. purine-nucleoside phosphorylase (Adenosine) (PUNP1), EC 2.4.2.1
   Adenosine + Phosphate => Adenine + alpha-D-Ribose 1-phosphate  (cytoplasm)
   Genes: deoD [b4384]

42. adenine phosphoribosyltransferase (ADPT), EC 2.4.2.7, 2.4.2.8
   5-Phospho-alpha-D-ribose 1-diphosphate + Adenine => Diphosphate + AMP  (cytoplasm)
   Genes: apt [b0469]

43. PUNP7_reverse
   alpha-D-Ribose 1-phosphate + Xanthine => Xanthosine + Phosphate  (cytoplasm)
   Genes: xapA [b2407]

44. purine-nucleoside phosphorylase (Xanthosine) (PUNP7), EC 2.4.2.-, 2.4.2.1
   Xanthosine + Phosphate => alpha-D-Ribose 1-phosphate + Xanthine  (cytoplasm)
   Genes: xapA [b2407]

45. PYNP2r_reverse
   Uracil + alpha-D-Ribose 1-phosphate => Uridine + Phosphate  (cytoplasm)
   Genes: udp [b3831]

46. pyrimidine-nucleoside phosphorylase (uracil) (PYNP2r), EC 2.4.2.2, 2.4.2.3
   Uridine + Phosphate => alpha-D-Ribose 1-phosphate + Uracil  (cytoplasm)
   Genes: udp [b3831]

47. uracil phosphoribosyltransferase (UPPRT), EC 2.4.2.9
   5-Phospho-alpha-D-ribose 1-diphosphate + Uracil => UMP + Diphosphate  (cytoplasm)
   Genes: upp [b2498]

48. 5'-nucleotidase (UMP) (NTD2), EC 3.1.3.5
   H2O + UMP => Uridine + Phosphate  (cytoplasm)
   Genes: umpG [b2744] or yjjG [b4374]

49. uridine kinase (GTP:Uridine) (URIK2), EC 2.7.1.48
   Uridine + GTP => GDP + H+ + UMP  (cytoplasm)
   Genes: udk [b2066]

50. UMP kinase (UMPK), EC 2.7.4.14, 2.7.4.22, 2.7.4.4
   UMP + ATP => ADP + UDP  (cytoplasm)
   Genes: cmk [b0910] or pyrH [b0171]

51. DURADx_reverse
   Nicotinamide adenine dinucleotide - reduced + Uracil + H+ => 5,6-dihydrouracil + Nicotinamide adenine dinucleotide  (cytoplasm)
   Genes: preA [b2147] and preT [b2146]

52. dihydrouracil dehydrogenase (NAD) (DURADx), EC 1.3.1.1
   5,6-dihydrouracil + Nicotinamide adenine dinucleotide => Nicotinamide adenine dinucleotide - reduced + Uracil + H+  (cytoplasm)
   Genes: preA [b2147] and preT [b2146]

53. xanthine phosphoribosyltransferase (XPPT), EC 2.4.2.22, 2.4.2.8
   5-Phospho-alpha-D-ribose 1-diphosphate + Xanthine => Xanthosine 5'-phosphate + Diphosphate  (cytoplasm)
   Genes: gpt [b0238]

54. 5'-nucleotidase (XMP) (NTD10), EC 3.1.3.5
   Xanthosine 5'-phosphate + H2O => Xanthosine + Phosphate  (cytoplasm)
   Genes: umpG [b2744]

55. thymidylate synthase (TMDS), EC 2.1.1.45
   5,10-Methylenetetrahydrofolate + dUMP => 7,8-Dihydrofolate + dTMP  (cytoplasm)
   Genes: thyA [b2827]

56. Ap4A synthetase (AP4AS), EC 2.7.7
   2 ATP + H+ => Diphosphate + P1,P4-Bis(5'-adenosyl) tetraphosphate  (cytoplasm)
   Genes: lysU [b4129]

57. Ap4A hydrolase (AP4AH), EC 3.6.1.41
   H2O + P1,P4-Bis(5'-adenosyl) tetraphosphate => 2 ADP + 2 H+  (cytoplasm)
   Genes: apaH [b0049]

58. ATP amine hydrolysis (spontaneous) (ATPHs), EC 3.5.4.17, 3.5.4.18
   H2O + H+ + ATP => ITP + Ammonium  (cytoplasm)
   Genes: none (spontaneous)

59. adentylate kinase (ITP) (ADK4)
   ITP + AMP => ADP + IDP  (cytoplasm)
   Genes: adk [b0474]

60. ADK4_reverse
   ADP + IDP => ITP + AMP  (cytoplasm)
   Genes: adk [b0474]

61. nucleoside-triphosphatase (ITP) (NTP10), EC 3.6.1, 3.6.1.5
   H2O + ITP => H+ + Phosphate + IDP  (cytoplasm)
   Genes: rsgA [b4161] or yjjX [b4394]

62. Nucleoside triphosphate pyrophosphorylase (itp) (NTPP9), EC 3.6.1.-, 3.6.1.8, 3.6.1.9
   H2O + ITP => IMP + H+ + Diphosphate  (cytoplasm)
   Genes: rdgB [b2954]

63. CMP nucleosidase (CMPN), EC 3.2.2.10
   CMP + H2O => Cytosine + alpha-D-Ribose 5-phosphate  (cytoplasm)

64. Cytosine deaminase (CSND), EC 3.5.4.1
   H2O + Cytosine + H+ => Uracil + Ammonium  (cytoplasm)
   Genes: codA [b0337]

65. cytidylate kinase (CMP) (CYTK1), EC 2.7.4.14, 2.7.4.25
   CMP + ATP => ADP + CDP  (cytoplasm)
   Genes: cmk [b0910]

66. nucleoside-diphosphate kinase (ATP:CDP) (NDPK3), EC 2.7.4.6
   CDP + ATP => CTP + ADP  (cytoplasm)
   Genes: ndk [b2518] or adk [b0474]

67. nucleoside-triphosphatase (CTP) (NTP5), EC 3.6.1.15, 3.6.1.5
   H2O + CTP => H+ + CDP + Phosphate  (cytoplasm)
   Genes: rsgA [b4161]

68. ribonucleoside-diphosphate reductase (CDP) (RNDR3), EC 1.17.4.1
   Reduced thioredoxin + CDP => H2O + dCDP + Oxidized thioredoxin  (cytoplasm)
   Genes: ((nrdA [b2234] and nrdB [b2235]) and trxA [b3781]) or ((nrdA [b2234] and nrdB [b2235]) and trxC [b2582])

69. nucleoside-diphosphate kinase (ATP:dCDP) (NDPK7), EC 2.7.4.6
   ATP + dCDP => ADP + dCTP  (cytoplasm)
   Genes: adk [b0474] or ndk [b2518]

70. Nucleoside triphosphate pyrophosphorylase (dctp) (NTPP3), EC 3.6.1.12, 3.6.1.65, 3.6.1.9
   H2O + dCTP => H+ + Diphosphate + dCMP  (cytoplasm)
   Genes: mazG [b2781] or nudI [b2251] or nudG [b1759]

71. cytidylate kinase (dCMP) (CYTK2), EC 2.7.4.13, 2.7.4.14, 2.7.4.25
   ATP + dCMP => ADP + dCDP  (cytoplasm)
   Genes: cmk [b0910]

72. CYTK2_reverse
   ADP + dCDP => ATP + dCMP  (cytoplasm)
   Genes: cmk [b0910]

73. 5'-nucleotidase (dCMP) (NTD3), EC 3.1.3.5, 3.1.3.89
   H2O + dCMP => Deoxycytidine + Phosphate  (cytoplasm)
   Genes: umpG [b2744] or yfbR [b2291]

74. deoxycytidine deaminase (DCYTD), EC 3.5.4.5
   H2O + H+ + Deoxycytidine => Deoxyuridine + Ammonium  (cytoplasm)
   Genes: cdd [b2143]

75. NDPK7_reverse
   ADP + dCTP => dCDP + ATP  (cytoplasm)
   Genes: adk [b0474] or ndk [b2518]

76. CYTK1_reverse
   ADP + CDP => CMP + ATP  (cytoplasm)
   Genes: cmk [b0910]

77. Nucleoside triphosphate pyrophosphorylase (ctp) (NTPP4), EC 3.6.1.65, 3.6.1.8, 3.6.1.9
   H2O + CTP => CMP + H+ + Diphosphate  (cytoplasm)
   Genes: nudG [b1759] or mazG [b2781]

78. NDPK3_reverse
   CTP + ADP => CDP + ATP  (cytoplasm)
   Genes: ndk [b2518] or adk [b0474]

79. guanylate cyclase (GUACYC), EC 4.6.1.1, 4.6.1.2
   GTP => 3',5'-Cyclic GMP + Diphosphate  (cytoplasm)

80. 3',5'-cyclic-nucleotide phosphodiesterase (PDE4), EC 3.1.4.17, 3.1.4.35
   3',5'-Cyclic GMP + H2O => GMP + H+  (cytoplasm)
   Genes: dosP [b1489]

81. nucleoside-diphosphate kinase (ATP:GDP) (NDPK1), EC 2.7.4.6
   GDP + ATP => ADP + GTP  (cytoplasm)
   Genes: adk [b0474] or ndk [b2518]

82. nucleoside-diphosphate kinase (ATP:UDP) (NDPK2), EC 2.7.4.6
   UDP + ATP => ADP + UTP  (cytoplasm)
   Genes: adk [b0474] or ndk [b2518]

83. Nucleoside triphosphate pyrophosphorylase (utp) (NTPP8), EC 3.6.1.8, 3.6.1.9
   H2O + UTP => Diphosphate + UMP + H+  (cytoplasm)
   Genes: mazG [b2781]

84. NDPK2_reverse
   ADP + UTP => UDP + ATP  (cytoplasm)
   Genes: adk [b0474] or ndk [b2518]

85. 5'-nucleotidase (CMP) (NTD4), EC 3.1.3.5, 3.1.3.91
   CMP + H2O => Cytidine + Phosphate  (cytoplasm)
   Genes: umpG [b2744]

86. cytidine deaminase (CYTD), EC 3.5.4.5
   Cytidine + H2O + H+ => Ammonium + Uridine  (cytoplasm)
   Genes: cdd [b2143]

87. cytidine kinase (GTP) (CYTDK2), EC 2.7.1.213, 2.7.1.48
   Cytidine + GTP => GDP + CMP + H+  (cytoplasm)
   Genes: udk [b2066]

88. 5'-nucleotidase (AMP) (NTD7), EC 3.1.3.5
   H2O + AMP => Adenosine + Phosphate  (cytoplasm)
   Genes: umpG [b2744]

89. nucleoside-triphosphatase (ATP) (NTP1), EC 3.6.1.15, 3.6.1.3, 3.6.1.5
   ATP + H2O => ADP + H+ + Phosphate  (cytoplasm)
   Genes: hscC [b0650] or rsgA [b4161]

90. nucleoside-triphosphatase (GTP) (NTP3), EC 3.6.1.15, 3.6.1.5, 3.6.5.1
   H2O + GTP => GDP + H+ + Phosphate  (cytoplasm)
   Genes: rsgA [b4161]

91. Nucleoside triphosphate pyrophosphorylase (gtp) (NTPP2), EC 3.6.1.-, 3.6.1.8, 3.6.1.9
   H2O + GTP => GMP + H+ + Diphosphate  (cytoplasm)
   Genes: mutT [b0099] or mazG [b2781]

92. Nucleoside triphosphate pyrophosphorylase (atp) (NTPP6), EC 3.6.1.8, 3.6.1.9
   ATP + H2O => H+ + Diphosphate + AMP  (cytoplasm)
   Genes: mazG [b2781]

93. Nucleoside triphosphate tripolyhydrolase (NTPTP2)
   GTP + H2O => Guanosine + Inorganic triphosphate  (cytoplasm)
   Genes: dgt [b0160]

94. ribonucleoside-diphosphate reductase (ADP) (RNDR1), EC 1.17.4.1
   ADP + Reduced thioredoxin => H2O + Oxidized thioredoxin + dADP  (cytoplasm)
   Genes: ((nrdA [b2234] and nrdB [b2235]) and trxC [b2582]) or ((nrdA [b2234] and nrdB [b2235]) and trxA [b3781])

95. nucleoside-diphosphate kinase (ATP:dADP) (NDPK8), EC 2.7.4.6
   ATP + dADP => ADP + dATP  (cytoplasm)
   Genes: adk [b0474] or ndk [b2518]

96. dATP amine hydrolysis (spontaneous) (DATPHs)
   H2O + dATP + H+ => dITP + Ammonium  (cytoplasm)
   Genes: none (spontaneous)

97. Nucleoside triphosphate pyrophosphorylase (ditp) (NTPP10), EC 3.6.1.-, 3.6.1.66
   dITP + H2O => H+ + dIMP + Diphosphate  (cytoplasm)
   Genes: rdgB [b2954]

98. 5'-nucleotidase (dIMP) (NTD12)
   dIMP + H2O => Deoxyinosine + Phosphate  (cytoplasm)
   Genes: yfbR [b2291] or umpG [b2744]

99. Nucleoside triphosphate pyrophosphorylase (datp) (NTPP5), EC 3.6.1.19, 3.6.1.9
   dATP + H2O => dAMP + H+ + Diphosphate  (cytoplasm)
   Genes: mazG [b2781] or nudB [b1865]

100. deoxyadenylate kinase (DADK), EC 2.7.4.11, 2.7.4.13, 2.7.4.3
   dAMP + ATP => ADP + dADP  (cytoplasm)
   Genes: adk [b0474]

101. DADK_reverse
   ADP + dADP => dAMP + ATP  (cytoplasm)
   Genes: adk [b0474]

102. 5'-nucleotidase (dAMP) (NTD6), EC 3.1.3.5, 3.1.3.89
   H2O + dAMP => Deoxyadenosine + Phosphate  (cytoplasm)
   Genes: yfbR [b2291] or umpG [b2744]

103. NDPK8_reverse
   ADP + dATP => ATP + dADP  (cytoplasm)
   Genes: adk [b0474] or ndk [b2518]

104. ribonucleoside-diphosphate reductase (GDP) (RNDR2), EC 1.17.4.1
   GDP + Reduced thioredoxin => H2O + dGDP + Oxidized thioredoxin  (cytoplasm)
   Genes: ((nrdA [b2234] and nrdB [b2235]) and trxA [b3781]) or ((nrdA [b2234] and nrdB [b2235]) and trxC [b2582])

105. nucleoside-diphosphate kinase (ATP:dGDP) (NDPK5), EC 2.7.4.6
   dGDP + ATP => ADP + dGTP  (cytoplasm)
   Genes: adk [b0474] or ndk [b2518]

106. Nucleoside triphosphate pyrophosphorylase (dgtp) (NTPP1), EC 3.6.1.-, 3.6.1.19, 3.6.1.9
   dGTP + H2O => H+ + dGMP + Diphosphate  (cytoplasm)
   Genes: mutT [b0099] or mazG [b2781]

107. deoxyguanylate kinase (dGMP:ATP) (DGK1), EC 2.7.4.12, 2.7.4.13, 2.7.4.8
   dGMP + ATP => ADP + dGDP  (cytoplasm)
   Genes: gmk [b3648]

108. DGK1_reverse
   ADP + dGDP => dGMP + ATP  (cytoplasm)
   Genes: gmk [b3648]

109. 5'-nucleotidase (dGMP) (NTD8), EC 3.1.3.5, 3.1.3.89
   H2O + dGMP => Deoxyguanosine + Phosphate  (cytoplasm)
   Genes: yfbR [b2291] or umpG [b2744]

110. Nucleoside triphosphate tripolyhydrolase (NTPTP1), EC 3.1.5.1
   dGTP + H2O => Inorganic triphosphate + Deoxyguanosine  (cytoplasm)
   Genes: dgt [b0160]

111. NDPK5_reverse
   dGTP + ADP => dGDP + ATP  (cytoplasm)
   Genes: adk [b0474] or ndk [b2518]

112. ADK1_reverse
   2 ADP => AMP + ATP  (cytoplasm)
   Genes: adk [b0474]

113. ADK3_reverse
   GDP + ADP => AMP + GTP  (cytoplasm)
   Genes: adk [b0474]

114. GK1_reverse
   GDP + ADP => GMP + ATP  (cytoplasm)
   Genes: gmk [b3648]

115. NDPK1_reverse
   ADP + GTP => ATP + GDP  (cytoplasm)
   Genes: adk [b0474] or ndk [b2518]

116. UMPK_reverse
   ADP + UDP => UMP + ATP  (cytoplasm)
   Genes: cmk [b0910] or pyrH [b0171]

117. udp_to_dump_aerobic
   ATP + UDP + Reduced thioredoxin => ADP + H+ + Oxidized thioredoxin + Diphosphate + dUMP  (cytoplasm)

Genes: add, adeD, adk, cyaA, apt, amn, apaH, lysU, codA, cdd, udk, cmk, gmk, tmk, preA, preT, tdk, deoA, deoD, gsk, gpt, hpt, ndk, yfbR, umpG, yjjG, hscC, rsgA, yjjX, mutT, mazG, rdgB, nudI, nudG, nudB, dgt, dosP, xapA, udp, nrdA, nrdB, trxC, trxA, thyA, pyrH, upp